Pathway: Styrene degradation - Pseudomonas syringae pv. tagetis
KEGG pathway psyi00643
Organism: Pseudomonas syringae pv. tagetis (Prokaryotes > Bacteria > other Gammaproteobacteria > Pseudomonas)
Derived from the reference map by orthology, which does not show that the pathway is active here.
Class: Metabolism > Xenobiotics biodegradation and metabolism

## Reactions
  Homogentisate => 4-Maleylacetoacetate. Homogentisate + Oxygen <=> 4-Maleylacetoacetate (R02519, EC 1.13.11.5). Catalysed by homogentisate 1,2-dioxygenase: hmgA (MME58_17030).
  4-Maleylacetoacetate <=> 4-Fumarylacetoacetate (R03181, EC 5.2.1.2). Catalysed by maleylacetoacetate isomerase: maiA (MME58_17045).
  4-Fumarylacetoacetate => Fumarate + Acetoacetate. Acetoacetate + Fumarate <=> 4-Fumarylacetoacetate + H2O (R01364, EC 3.7.1.2). Catalysed by fumarylacetoacetase: fahA (MME58_17025).
  Acrylic acid => Propenoyl-CoA. Acetyl-CoA + Acrylic acid <=> Acetate + Propenoyl-CoA (R05509, EC 2.8.3.12). Catalysed by glutaconate CoA-transferase, subunit A: MME58_20545; glutaconate CoA-transferase, subunit B: MME58_20540.
  Acrylamide => Acrylic acid. Acrylic acid + Ammonia <=> Acrylamide + H2O (R05551, EC 3.5.1.4). Catalysed by amidase: MME58_11575, MME58_11845, MME58_21580, MME58_21955.
  2-Phenylacetamide => Phenylacetic acid. 2-Phenylacetamide + H2O <=> Phenylacetic acid + Ammonia (R02540, EC 3.5.1.4). Catalysed by amidase: MME58_11575, MME58_11845, MME58_21580, MME58_21955.
  Phenylacetonitrile => Phenylacetic acid. Phenylacetonitrile + 2 H2O <=> Phenylacetic acid + Ammonia (R07855, EC 3.5.5.1). Catalysed by nitrilase: MME58_26440.
